Metabolic pathways - Geobacillus sp. WCH70 (part 2 of 7)
KEGG pathway gwc01100
Organism: Geobacillus sp. WCH70 (Prokaryotes > Bacteria > Bacilli > Geobacillus)
Genes are placed on KEGG's reference pathway by orthology. The organism may not use every step.

Methionine salvage pathway (module M00034, complete in this genome):
- Alternative to steps 4-5: 5'-Methylthioadenosine <=> S-Methyl-5-thio-D-ribose 1-phosphate. 5'-Methylthioadenosine + Orthophosphate <=> Adenine + S-Methyl-5-thio-D-ribose 1-phosphate (R01402, EC 2.4.2.28). Catalysed by purine-nucleoside/S-methyl-5'-thioadenosine phosphorylase / adenosine deaminase: GWCH70_1033.
Step 6: S-Methyl-5-thio-D-ribose 1-phosphate <=> S-Methyl-5-thio-D-ribulose 1-phosphate (R04420, EC 5.3.1.23). Catalysed by methylthioribose-1-phosphate isomerase: GWCH70_0846.
Step 7: S-Methyl-5-thio-D-ribulose 1-phosphate <=> 2,3-Diketo-5-methylthiopentyl-1-phosphate. S-Methyl-5-thio-D-ribulose 1-phosphate <=> 2,3-Diketo-5-methylthiopentyl-1-phosphate + H2O (R07392, EC 4.2.1.109). Catalysed by methylthioribulose-1-phosphate dehydratase: GWCH70_0852.
Step 8: 2,3-Diketo-5-methylthiopentyl-1-phosphate <=> 2-Hydroxy-3-keto-5-methylthiopentenyl-1-phosphate (R07393, EC 5.3.2.5). Catalysed by 2,3-diketo-5-methylthiopentyl-1-phosphate enolase: GWCH70_0850.
Step 9: 2-Hydroxy-3-keto-5-methylthiopentenyl-1-phosphate <=> 1,2-Dihydroxy-5-(methylthio)pent-1-en-3-one. 2-Hydroxy-3-keto-5-methylthiopentenyl-1-phosphate + H2O <=> 1,2-Dihydroxy-5-(methylthio)pent-1-en-3-one + Orthophosphate (R07394, EC 3.1.3.87). Catalysed by 2-hydroxy-3-keto-5-methylthiopentenyl-1-phosphate phosphatase: GWCH70_0851.
Step 10: 1,2-Dihydroxy-5-(methylthio)pent-1-en-3-one <=> 4-Methylthio-2-oxobutanoic acid. 1,2-Dihydroxy-5-(methylthio)pent-1-en-3-one + Oxygen <=> 4-Methylthio-2-oxobutanoic acid + Formate (R07364, EC 1.13.11.54). Catalysed by 1,2-dihydroxy-3-keto-5-methylthiopentene dioxygenase: GWCH70_0853.
Step 11: 4-Methylthio-2-oxobutanoic acid => L-Methionine. L-Glutamine + 4-Methylthio-2-oxobutanoic acid <=> 2-Oxoglutaramate + L-Methionine (R12507, EC 2.6.1.117). Catalysed by L-glutamine---4-(methylsulfanyl)-2-oxobutanoate aminotransferase: GWCH70_0849.

Glycolysis (Embden-Meyerhof pathway), glucose => pyruvate (module M00001, complete in this genome):
Step 1: alpha-D-Glucose <=> alpha-D-Glucose 6-phosphate. ATP + alpha-D-Glucose <=> ADP + alpha-D-Glucose 6-phosphate (R01786, EC 2.7.1.2). Catalysed by glucokinase: GWCH70_2378.
Step 2: alpha-D-Glucose 6-phosphate <=> D-Fructose 6-phosphate (R13199, EC 5.3.1.9). Catalysed by glucose-6-phosphate isomerase: GWCH70_2857.
Step 3: D-Fructose 6-phosphate <=> D-Fructose 1,6-bisphosphate. ATP + D-Fructose 6-phosphate <=> ADP + D-Fructose 1,6-bisphosphate (R00756, EC 2.7.1.11). Catalysed by 6-phosphofructokinase 1: GWCH70_2686.
Step 4: D-Fructose 1,6-bisphosphate <=> Glycerone phosphate + D-Glyceraldehyde 3-phosphate (R01068, EC 4.1.2.13). Catalysed by fructose-bisphosphate aldolase, class II: GWCH70_3333.
Step 5: Glycerone phosphate <=> D-Glyceraldehyde 3-phosphate. D-Glyceraldehyde 3-phosphate <=> Glycerone phosphate (R01015, EC 5.3.1.1). Catalysed by triosephosphate isomerase (TIM): GWCH70_2960.
Step 6: D-Glyceraldehyde 3-phosphate <=> 3-Phospho-D-glyceroyl phosphate. D-Glyceraldehyde 3-phosphate + Orthophosphate + NAD+ <=> 3-Phospho-D-glyceroyl phosphate + NADH + H+ (R01061, EC 1.2.1.12, 1.2.1.59). Catalysed by glyceraldehyde 3-phosphate dehydrogenase (phosphorylating): GWCH70_2962; glyceraldehyde-3-phosphate dehydrogenase (NAD(P)+) (phosphorylating): GWCH70_2670. Alternatively: D-Glyceraldehyde 3-phosphate + Orthophosphate + NADP+ <=> 3-Phospho-D-glyceroyl phosphate + NADPH + H+ (R01063, EC 1.2.1.59). Catalysed by glyceraldehyde-3-phosphate dehydrogenase (NAD(P)+) (phosphorylating): GWCH70_2670.
Step 7: 3-Phospho-D-glyceroyl phosphate <=> 3-Phospho-D-glycerate. ATP + 3-Phospho-D-glycerate <=> ADP + 3-Phospho-D-glyceroyl phosphate (R01512, EC 2.7.2.3). Catalysed by phosphoglycerate kinase: GWCH70_2961.
Step 8: 3-Phospho-D-glycerate <=> 2-Phospho-D-glycerate. 2-Phospho-D-glycerate <=> 3-Phospho-D-glycerate (R01518, EC 5.4.2.11, 5.4.2.12). Catalysed by 2,3-bisphosphoglycerate-dependent phosphoglycerate mutase: GWCH70_1977; 2,3-bisphosphoglycerate-independent phosphoglycerate mutase: GWCH70_2959.
Step 9: 2-Phospho-D-glycerate <=> Phosphoenolpyruvate. 2-Phospho-D-glycerate <=> Phosphoenolpyruvate + H2O (R00658, EC 4.2.1.11). Catalysed by enolase 1/2/3: GWCH70_2958.
Step 10: Phosphoenolpyruvate <=> Pyruvate. ATP + Pyruvate <=> ADP + Phosphoenolpyruvate (R00200, EC 2.7.1.40). Catalysed by pyruvate kinase: GWCH70_2685.

Histidine biosynthesis, PRPP => histidine (module M00026, complete in this genome):
Step 1: 5-Phospho-alpha-D-ribose 1-diphosphate <=> 1-(5-Phospho-D-ribosyl)-ATP. 1-(5-Phospho-D-ribosyl)-ATP + Diphosphate <=> ATP + 5-Phospho-alpha-D-ribose 1-diphosphate (R01071, EC 2.4.2.17). Catalysed by ATP phosphoribosyltransferase: GWCH70_2980; ATP phosphoribosyltransferase regulatory subunit: GWCH70_2981.
Step 2: 1-(5-Phospho-D-ribosyl)-ATP <=> Phosphoribosyl-AMP. 1-(5-Phospho-D-ribosyl)-ATP + H2O <=> Phosphoribosyl-AMP + Diphosphate (R04035, EC 3.6.1.31). Catalysed by phosphoribosyl-AMP cyclohydrolase / phosphoribosyl-ATP pyrophosphohydrolase: GWCH70_2974.
Step 3: Phosphoribosyl-AMP <=> 5-(5-Phospho-D-ribosylaminoformimino)-1-(5-phosphoribosyl)-imidazole-4-carboxamide. Phosphoribosyl-AMP + H2O <=> 5-(5-Phospho-D-ribosylaminoformimino)-1-(5-phosphoribosyl)-imidazole-4-carboxamide (R04037, EC 3.5.4.19). Catalysed by phosphoribosyl-AMP cyclohydrolase / phosphoribosyl-ATP pyrophosphohydrolase: GWCH70_2974.
Step 4: 5-(5-Phospho-D-ribosylaminoformimino)-1-(5-phosphoribosyl)-imidazole-4-carboxamide <=> N-(5'-Phospho-D-1'-ribulosylformimino)-5-amino-1-(5''-phospho-D-ribosyl)-4-imidazolecarboxamide (R04640, EC 5.3.1.16). Catalysed by phosphoribosylformimino-5-aminoimidazole carboxamide ribotide isomerase: GWCH70_2976.
Step 5: N-(5'-Phospho-D-1'-ribulosylformimino)-5-amino-1-(5''-phospho-D-ribosyl)-4-imidazolecarboxamide <=> D-erythro-1-(Imidazol-4-yl)glycerol 3-phosphate. N-(5'-Phospho-D-1'-ribulosylformimino)-5-amino-1-(5''-phospho-D-ribosyl)-4-imidazolecarboxamide + L-Glutamine <=> D-erythro-1-(Imidazol-4-yl)glycerol 3-phosphate + 1-(5'-Phosphoribosyl)-5-amino-4-imidazolecarboxamide + L-Glutamate (R04558, EC 4.3.2.10). Catalysed by imidazole glycerol-phosphate synthase subunit HisF: GWCH70_2975; imidazole glycerol-phosphate synthase subunit HisH: GWCH70_2977.
Step 6: D-erythro-1-(Imidazol-4-yl)glycerol 3-phosphate <=> 3-(Imidazol-4-yl)-2-oxopropyl phosphate. D-erythro-1-(Imidazol-4-yl)glycerol 3-phosphate <=> 3-(Imidazol-4-yl)-2-oxopropyl phosphate + H2O (R03457, EC 4.2.1.19). Catalysed by imidazoleglycerol-phosphate dehydratase: GWCH70_2978.
Step 7: 3-(Imidazol-4-yl)-2-oxopropyl phosphate <=> L-Histidinol phosphate. L-Histidinol phosphate + 2-Oxoglutarate <=> 3-(Imidazol-4-yl)-2-oxopropyl phosphate + L-Glutamate (R03243, EC 2.6.1.9). Catalysed by histidinol-phosphate aminotransferase: GWCH70_2137.
Step 8: L-Histidinol phosphate <=> L-Histidinol. L-Histidinol phosphate + H2O <=> L-Histidinol + Orthophosphate (R03013, EC 3.1.3.15). Catalysed by histidinol-phosphatase (PHP family): GWCH70_2198, GWCH70_2721.
Step 9: L-Histidinol <=> L-Histidinal. L-Histidinol + NAD+ <=> L-Histidinal + NADH + H+ (R03012, EC 1.1.1.23). Catalysed by histidinol dehydrogenase: GWCH70_2979.
Step 10: L-Histidinal <=> L-Histidine. L-Histidinal + H2O + NAD+ <=> L-Histidine + NADH + H+ (R01163, EC 1.1.1.23). Catalysed by histidinol dehydrogenase: GWCH70_2979.

Lysine biosynthesis, acetyl-DAP pathway, aspartate => lysine (module M00525, complete in this genome):
Step 1: L-Aspartate <=> 4-Phospho-L-aspartate. ATP + L-Aspartate <=> ADP + 4-Phospho-L-aspartate (R00480, EC 2.7.2.4). Catalysed by aspartate kinase: GWCH70_1169, GWCH70_2609, GWCH70_3141.
Step 2: 4-Phospho-L-aspartate <=> L-Aspartate 4-semialdehyde. L-Aspartate 4-semialdehyde + Orthophosphate + NADP+ <=> 4-Phospho-L-aspartate + NADPH + H+ (R02291, EC 1.2.1.11). Catalysed by aspartate-semialdehyde dehydrogenase: GWCH70_1168.
Step 3: L-Aspartate 4-semialdehyde <=> (2S,4S)-4-Hydroxy-2,3,4,5-tetrahydrodipicolinate. L-Aspartate 4-semialdehyde + Pyruvate <=> (2S,4S)-4-Hydroxy-2,3,4,5-tetrahydrodipicolinate + H2O (R10147, EC 4.3.3.7). Catalysed by 4-hydroxy-tetrahydrodipicolinate synthase: GWCH70_1170.
Step 4: (2S,4S)-4-Hydroxy-2,3,4,5-tetrahydrodipicolinate <=> 2,3,4,5-Tetrahydrodipicolinate. 2,3,4,5-Tetrahydrodipicolinate + NAD+ + H2O <=> (2S,4S)-4-Hydroxy-2,3,4,5-tetrahydrodipicolinate + NADH + H+ (R04198, EC 1.17.1.8). Catalysed by 4-hydroxy-tetrahydrodipicolinate reductase: GWCH70_2124. Alternatively: 2,3,4,5-Tetrahydrodipicolinate + NADP+ + H2O <=> (2S,4S)-4-Hydroxy-2,3,4,5-tetrahydrodipicolinate + NADPH + H+ (R04199, EC 1.17.1.8). Catalysed by 4-hydroxy-tetrahydrodipicolinate reductase: GWCH70_2124.
Step 5: 2,3,4,5-Tetrahydrodipicolinate <=> N-Acetyl-L-2-amino-6-oxopimelate. 2,3,4,5-Tetrahydrodipicolinate + Acetyl-CoA + H2O <=> N-Acetyl-L-2-amino-6-oxopimelate + CoA (R04364, EC 2.3.1.89). Catalysed by tetrahydrodipicolinate N-acetyltransferase: GWCH70_0944.
Step 6: N-Acetyl-L-2-amino-6-oxopimelate <=> N6-Acetyl-LL-2,6-diaminoheptanedioate. N6-Acetyl-LL-2,6-diaminoheptanedioate + 2-Oxoglutarate <=> N-Acetyl-L-2-amino-6-oxopimelate + L-Glutamate (R04467, EC 2.6.1.-). Catalysed by aminotransferase: GWCH70_0931.
Step 7: N6-Acetyl-LL-2,6-diaminoheptanedioate <=> LL-2,6-Diaminoheptanedioate. N6-Acetyl-LL-2,6-diaminoheptanedioate + H2O <=> Acetate + LL-2,6-Diaminoheptanedioate (R02733, EC 3.5.1.47). Catalysed by N-acetyldiaminopimelate deacetylase: GWCH70_0945.
Step 8: LL-2,6-Diaminoheptanedioate <=> meso-2,6-Diaminoheptanedioate (R02735, EC 5.1.1.7). Catalysed by diaminopimelate epimerase: GWCH70_2888.
Step 9: meso-2,6-Diaminoheptanedioate <=> L-Lysine. meso-2,6-Diaminoheptanedioate <=> L-Lysine + CO2 (R00451, EC 4.1.1.20). Catalysed by diaminopimelate decarboxylase: GWCH70_2242.

Cobalamin biosynthesis, cobyrinate a,c-diamide => cobalamin (module M00122, complete in this genome):
Step 1: Cob(II)yrinate a,c diamide <=> Adenosyl cobyrinate a,c diamide. 2 ATP + 2 Cob(II)yrinate a,c diamide + [Reduced NADPH---hemoprotein reductase] <=> 2 Triphosphate + 2 Adenosyl cobyrinate a,c diamide + [Oxidized NADPH---hemoprotein reductase] (R12184, EC 2.5.1.17). Catalysed by cob(I)alamin adenosyltransferase: GWCH70_2203; cob(I)alamin adenosyltransferase: GWCH70_1563.
Step 2: Adenosyl cobyrinate a,c diamide <=> Adenosyl cobyrinate hexaamide. Adenosyl cobyrinate a,c diamide + 4 L-Glutamine + 4 ATP + 4 H2O <=> Adenosyl cobyrinate hexaamide + 4 L-Glutamate + 4 Orthophosphate + 4 ADP (R05225, EC 6.3.5.10). Catalysed by adenosylcobyric acid synthase: GWCH70_1560.
Step 3: Adenosyl cobyrinate hexaamide <=> Adenosyl cobinamide. ATP + Adenosyl cobyrinate hexaamide + (R)-1-Aminopropan-2-ol <=> ADP + Orthophosphate + Adenosyl cobinamide (R07302, EC 6.3.1.10). Catalysed by adenosylcobinamide-phosphate synthase: GWCH70_2209.
Step 4: Adenosyl cobinamide <=> Adenosyl cobinamide phosphate. Adenosyl cobinamide + ATP <=> Adenosyl cobinamide phosphate + ADP (R05221, EC 2.7.1.156). Catalysed by adenosylcobinamide kinase / adenosylcobinamide-phosphate guanylyltransferase: GWCH70_2204, GWCH70_2207. Alternatively: Adenosyl cobinamide + GTP <=> Adenosyl cobinamide phosphate + GDP (R06558, EC 2.7.1.156). Catalysed by adenosylcobinamide kinase / adenosylcobinamide-phosphate guanylyltransferase: GWCH70_2204, GWCH70_2207.
- Alternative to steps 3-4: Adenosyl cobyrinate hexaamide <=> Adenosyl cobinamide phosphate. Adenosyl cobyrinate hexaamide + D-1-Aminopropan-2-ol O-phosphate + ATP <=> Adenosyl cobinamide phosphate + ADP + Orthophosphate (R06529, EC 6.3.1.10). Catalysed by adenosylcobinamide-phosphate synthase: GWCH70_2209.
Step 5: Adenosyl cobinamide phosphate <=> Adenosine-GDP-cobinamide. Adenosyl cobinamide phosphate + GTP <=> Adenosine-GDP-cobinamide + Diphosphate (R05222, EC 2.7.7.62). Catalysed by adenosylcobinamide kinase / adenosylcobinamide-phosphate guanylyltransferase: GWCH70_2204, GWCH70_2207.
Step 6: New starting compound: Dimethylbenzimidazole <=> N1-(5-Phospho-alpha-D-ribosyl)-5,6-dimethylbenzimidazole. Nicotinate D-ribonucleotide + Dimethylbenzimidazole <=> Nicotinate + N1-(5-Phospho-alpha-D-ribosyl)-5,6-dimethylbenzimidazole + H+ (R04148, EC 2.4.2.21). Catalysed by nicotinate-nucleotide--dimethylbenzimidazole phosphoribosyltransferase: GWCH70_1561.
Step 7: N1-(5-Phospho-alpha-D-ribosyl)-5,6-dimethylbenzimidazole <=> alpha-Ribazole. N1-(5-Phospho-alpha-D-ribosyl)-5,6-dimethylbenzimidazole + H2O <=> alpha-Ribazole + Orthophosphate (R04594, EC 3.1.3.73). Catalysed by alpha-ribazole phosphatase: GWCH70_2205.
Step 8: Adenosine-GDP-cobinamide + alpha-Ribazole <=> Cobamide coenzyme. Cobamide coenzyme + GMP <=> Adenosine-GDP-cobinamide + alpha-Ribazole (R05223, EC 2.7.8.26). Catalysed by adenosylcobinamide-GDP ribazoletransferase: GWCH70_2206.

Riboflavin biosynthesis, plants and bacteria, GTP => riboflavin/FMN/FAD (module M00125, complete in this genome):
Step 1: GTP <=> 2,5-Diamino-6-(5-phospho-D-ribosylamino)pyrimidin-4(3H)-one. GTP + 4 H2O <=> Formate + 2,5-Diamino-6-(5-phospho-D-ribosylamino)pyrimidin-4(3H)-one + 2 Orthophosphate (R00425, EC 3.5.4.25). Catalysed by 3,4-dihydroxy 2-butanone 4-phosphate synthase / GTP cyclohydrolase II: GWCH70_2237.
Step 2: 2,5-Diamino-6-(5-phospho-D-ribosylamino)pyrimidin-4(3H)-one <=> 5-Amino-6-(5'-phosphoribosylamino)uracil. 2,5-Diamino-6-(5-phospho-D-ribosylamino)pyrimidin-4(3H)-one + H2O <=> 5-Amino-6-(5'-phosphoribosylamino)uracil + Ammonia (R03459, EC 3.5.4.26). Catalysed by diaminohydroxyphosphoribosylaminopyrimidine deaminase / 5-amino-6-(5-phosphoribosylamino)uracil reductase: GWCH70_2239.
Step 3: 5-Amino-6-(5'-phosphoribosylamino)uracil <=> 5-Amino-6-(5'-phospho-D-ribitylamino)uracil. 5-Amino-6-(5'-phospho-D-ribitylamino)uracil + NADP+ <=> 5-Amino-6-(5'-phosphoribosylamino)uracil + NADPH + H+ (R03458, EC 1.1.1.193). Catalysed by diaminohydroxyphosphoribosylaminopyrimidine deaminase / 5-amino-6-(5-phosphoribosylamino)uracil reductase: GWCH70_2239.
Step 4: 5-Amino-6-(5'-phospho-D-ribitylamino)uracil <=> 5-Amino-6-(1-D-ribitylamino)uracil. 5-Amino-6-(5'-phospho-D-ribitylamino)uracil + H2O <=> 5-Amino-6-(1-D-ribitylamino)uracil + Orthophosphate (R07280, EC 3.1.3.104). Catalysed by 5-amino-6-(5-phospho-D-ribitylamino)uracil phosphatase: GWCH70_0719.
Step 5: New starting compound: D-Ribulose 5-phosphate <=> L-3,4-Dihydroxybutan-2-one 4-phosphate. D-Ribulose 5-phosphate <=> L-3,4-Dihydroxybutan-2-one 4-phosphate + Formate (R07281, EC 4.1.99.12). Catalysed by 3,4-dihydroxy 2-butanone 4-phosphate synthase / GTP cyclohydrolase II: GWCH70_2237.
Step 6: 5-Amino-6-(1-D-ribitylamino)uracil + L-3,4-Dihydroxybutan-2-one 4-phosphate <=> 6,7-Dimethyl-8-(D-ribityl)lumazine. 5-Amino-6-(1-D-ribitylamino)uracil + L-3,4-Dihydroxybutan-2-one 4-phosphate <=> 6,7-Dimethyl-8-(D-ribityl)lumazine + 2 H2O + Orthophosphate (R04457, EC 2.5.1.78). Catalysed by 6,7-dimethyl-8-ribityllumazine synthase: GWCH70_2236.
Step 7: 6,7-Dimethyl-8-(D-ribityl)lumazine <=> Riboflavin. 2 6,7-Dimethyl-8-(D-ribityl)lumazine <=> Riboflavin + 5-Amino-6-(1-D-ribitylamino)uracil (R00066, EC 2.5.1.9). Catalysed by riboflavin synthase: GWCH70_2238.
Step 8: Riboflavin <=> FMN. ATP + Riboflavin <=> ADP + FMN (R00549, EC 2.7.1.26). Catalysed by riboflavin kinase / FMN adenylyltransferase: GWCH70_1159.
Step 9: FMN <=> FAD. ATP + FMN <=> Diphosphate + FAD (R00161, EC 2.7.7.2). Catalysed by riboflavin kinase / FMN adenylyltransferase: GWCH70_1159.

Gluconeogenesis, oxaloacetate => fructose-6P (module M00003, complete in this genome):
Step 1: Oxaloacetate <=> Phosphoenolpyruvate. ATP + Oxaloacetate <=> ADP + Phosphoenolpyruvate + CO2 (R00341, EC 4.1.1.49). Catalysed by phosphoenolpyruvate carboxykinase (ATP): GWCH70_2779.
Step 2: Phosphoenolpyruvate <=> 2-Phospho-D-glycerate. Reaction R00658 (GWCH70_2958), as in step 9 of module M00001.
Step 3: 2-Phospho-D-glycerate <=> 3-Phospho-D-glycerate. Reaction R01518 (GWCH70_1977, GWCH70_2959), as in step 8 of module M00001.
Step 4: 3-Phospho-D-glycerate <=> 3-Phospho-D-glyceroyl phosphate. Reaction R01512 (GWCH70_2961), as in step 7 of module M00001.
Step 5: 3-Phospho-D-glyceroyl phosphate <=> D-Glyceraldehyde 3-phosphate. Reaction R01061 (GWCH70_2962, GWCH70_2670), as in step 6 of module M00001. Alternatively: Reaction R01063 (GWCH70_2670), as in step 6 of module M00001.
Step 6: D-Glyceraldehyde 3-phosphate <=> Glycerone phosphate. Reaction R01015 (GWCH70_2960), as in step 5 of module M00001.
Step 7: Glycerone phosphate + D-Glyceraldehyde 3-phosphate <=> D-Fructose 1,6-bisphosphate. Reaction R01068 (GWCH70_3333), as in step 4 of module M00001.
Step 8: D-Fructose 1,6-bisphosphate <=> D-Fructose 6-phosphate. D-Fructose 1,6-bisphosphate + H2O <=> D-Fructose 6-phosphate + Orthophosphate (R00762, EC 3.1.3.11). Catalysed by fructose-1,6-bisphosphatase II: GWCH70_3330.

Menaquinone biosynthesis, chorismate (+ polyprenyl-PP) => menaquinol (module M00116, complete in this genome):
Step 1: Chorismate <=> Isochorismate (R01717, EC 5.4.4.2). Catalysed by menaquinone-specific isochorismate synthase: GWCH70_2800.
Step 2: Isochorismate <=> 2-Succinyl-5-enolpyruvyl-6-hydroxy-3-cyclohexene-1-carboxylate. Isochorismate + 2-Oxoglutarate <=> 2-Succinyl-5-enolpyruvyl-6-hydroxy-3-cyclohexene-1-carboxylate + CO2 (R08165, EC 2.2.1.9). Catalysed by 2-succinyl-5-enolpyruvyl-6-hydroxy-3-cyclohexene-1-carboxylate synthase: GWCH70_2799.
Step 3: 2-Succinyl-5-enolpyruvyl-6-hydroxy-3-cyclohexene-1-carboxylate <=> (1R,6R)-6-Hydroxy-2-succinylcyclohexa-2,4-diene-1-carboxylate. 2-Succinyl-5-enolpyruvyl-6-hydroxy-3-cyclohexene-1-carboxylate <=> (1R,6R)-6-Hydroxy-2-succinylcyclohexa-2,4-diene-1-carboxylate + Pyruvate (R08166, EC 4.2.99.20). Catalysed by 2-succinyl-6-hydroxy-2,4-cyclohexadiene-1-carboxylate synthase: GWCH70_2798.
Step 4: (1R,6R)-6-Hydroxy-2-succinylcyclohexa-2,4-diene-1-carboxylate <=> 2-Succinylbenzoate. 2-Succinylbenzoate + H2O <=> (1R,6R)-6-Hydroxy-2-succinylcyclohexa-2,4-diene-1-carboxylate (R04031, EC 4.2.1.113). Catalysed by o-succinylbenzoate synthase: GWCH70_0826.
Step 5: 2-Succinylbenzoate <=> 2-Succinylbenzoyl-CoA. ATP + 2-Succinylbenzoate + CoA <=> AMP + Diphosphate + 2-Succinylbenzoyl-CoA (R04030, EC 6.2.1.26). Catalysed by o-succinylbenzoate---CoA ligase: GWCH70_2796.
Step 6: 2-Succinylbenzoyl-CoA <=> 1,4-Dihydroxy-2-naphthoyl-CoA. 2-Succinylbenzoyl-CoA <=> 1,4-Dihydroxy-2-naphthoyl-CoA + H2O (R07263, EC 4.1.3.36). Catalysed by naphthoate synthase: GWCH70_2797.
Step 7: 1,4-Dihydroxy-2-naphthoyl-CoA <=> 1,4-Dihydroxy-2-naphthoate. 1,4-Dihydroxy-2-naphthoyl-CoA + H2O <=> 1,4-Dihydroxy-2-naphthoate + CoA (R07262, EC 3.1.2.28). Catalysed by 1,4-dihydroxy-2-naphthoyl-CoA hydrolase: GWCH70_1884.
Step 8: 1,4-Dihydroxy-2-naphthoate + all-trans-Polyprenyl diphosphate <=> Demethylmenaquinol. all-trans-Polyprenyl diphosphate + 1,4-Dihydroxy-2-naphthoate <=> Demethylmenaquinol + Diphosphate + CO2 (R10757, EC 2.5.1.74). Catalysed by 1,4-dihydroxy-2-naphthoate polyprenyltransferase: GWCH70_2802.
Step 9: Demethylmenaquinol <=> Menaquinol. Demethylmenaquinol + S-Adenosyl-L-methionine <=> Menaquinol + S-Adenosyl-L-homocysteine (R09736, EC 2.1.1.163). Catalysed by demethylmenaquinone methyltransferase / 2-methoxy-6-polyprenyl-1,4-benzoquinol methylase: GWCH70_2150.

Methionine biosynthesis, aspartate => homoserine => methionine (module M00017, complete in this genome):
Step 1: L-Aspartate <=> 4-Phospho-L-aspartate. Reaction R00480 (GWCH70_1169, GWCH70_2609, GWCH70_3141), as in step 1 of module M00525.
Step 2: 4-Phospho-L-aspartate <=> L-Aspartate 4-semialdehyde. Reaction R02291 (GWCH70_1168), as in step 2 of module M00525.
Step 3: L-Aspartate 4-semialdehyde <=> L-Homoserine. L-Homoserine + NAD+ <=> L-Aspartate 4-semialdehyde + NADH + H+ (R01773, EC 1.1.1.3). Catalysed by homoserine dehydrogenase: GWCH70_2896. Alternatively: L-Homoserine + NADP+ <=> L-Aspartate 4-semialdehyde + NADPH + H+ (R01775, EC 1.1.1.3). Catalysed by homoserine dehydrogenase: GWCH70_2896.
Step 4: L-Homoserine <=> O-Succinyl-L-homoserine. Succinyl-CoA + L-Homoserine <=> CoA + O-Succinyl-L-homoserine (R01777, EC 2.3.1.46). Catalysed by homoserine O-succinyltransferase/O-acetyltransferase: GWCH70_1567.
Step 5: O-Succinyl-L-homoserine <=> L-Cystathionine. O-Succinyl-L-homoserine + L-Cysteine <=> L-Cystathionine + Succinate (R03260, EC 2.5.1.48). Catalysed by cystathionine gamma-synthase: GWCH70_0801.
Step 6: From the product of step 3: L-Homoserine <=> O-Phospho-L-homoserine. ATP + L-Homoserine <=> ADP + O-Phospho-L-homoserine (R01771, EC 2.7.1.39). Catalysed by homoserine kinase: GWCH70_2894.
Step 7: O-Phospho-L-homoserine <=> L-Cystathionine. Reaction R13363. No gene is listed for this step.
Step 8: L-Cystathionine <=> L-Homocysteine. L-Cystathionine + H2O <=> L-Homocysteine + Ammonia + Pyruvate (R01286, EC 4.4.1.13). Catalysed by cysteine-S-conjugate beta-lyase: GWCH70_0802; cysteine-S-conjugate beta-lyase: GWCH70_2864.
Step 9: L-Homocysteine <=> L-Methionine. 5-Methyltetrahydrofolate + L-Homocysteine <=> Tetrahydrofolate + L-Methionine (R00946, EC 2.1.1.13). Catalysed by 5-methyltetrahydrofolate--homocysteine methyltransferase: GWCH70_0707; methionine synthase / methylenetetrahydrofolate reductase (NADH): GWCH70_0708.

C5 isoprenoid biosynthesis, non-mevalonate pathway (module M00096, complete in this genome):
Step 1: D-Glyceraldehyde 3-phosphate + Pyruvate <=> 1-Deoxy-D-xylulose 5-phosphate. Pyruvate + D-Glyceraldehyde 3-phosphate <=> 1-Deoxy-D-xylulose 5-phosphate + CO2 (R05636, EC 2.2.1.7). Catalysed by 1-deoxy-D-xylulose-5-phosphate synthase: GWCH70_2319.
Step 2: 1-Deoxy-D-xylulose 5-phosphate <=> 2-C-Methyl-D-erythritol 4-phosphate. 2-C-Methyl-D-erythritol 4-phosphate + NADP+ <=> 1-Deoxy-D-xylulose 5-phosphate + NADPH + H+ (R05688, EC 1.1.1.267). Catalysed by 1-deoxy-D-xylulose-5-phosphate reductoisomerase: GWCH70_1147.
Step 3: 2-C-Methyl-D-erythritol 4-phosphate <=> 4-(Cytidine 5'-diphospho)-2-C-methyl-D-erythritol. 2-C-Methyl-D-erythritol 4-phosphate + CTP <=> 4-(Cytidine 5'-diphospho)-2-C-methyl-D-erythritol + Diphosphate (R05633, EC 2.7.7.60). Catalysed by 2-C-methyl-D-erythritol 4-phosphate cytidylyltransferase: GWCH70_0086.
Step 4: 4-(Cytidine 5'-diphospho)-2-C-methyl-D-erythritol <=> 2-Phospho-4-(cytidine 5'-diphospho)-2-C-methyl-D-erythritol. 4-(Cytidine 5'-diphospho)-2-C-methyl-D-erythritol + ATP <=> 2-Phospho-4-(cytidine 5'-diphospho)-2-C-methyl-D-erythritol + ADP (R05634, EC 2.7.1.148). Catalysed by 4-diphosphocytidyl-2-C-methyl-D-erythritol kinase: GWCH70_0041.
Step 5: 2-Phospho-4-(cytidine 5'-diphospho)-2-C-methyl-D-erythritol <=> 2-C-Methyl-D-erythritol 2,4-cyclodiphosphate. 2-Phospho-4-(cytidine 5'-diphospho)-2-C-methyl-D-erythritol <=> 2-C-Methyl-D-erythritol 2,4-cyclodiphosphate + CMP (R05637, EC 4.6.1.12). Catalysed by 2-C-methyl-D-erythritol 2,4-cyclodiphosphate synthase: GWCH70_0087.
Step 6: 2-C-Methyl-D-erythritol 2,4-cyclodiphosphate <=> 1-Hydroxy-2-methyl-2-butenyl 4-diphosphate. 2-C-Methyl-D-erythritol 2,4-cyclodiphosphate + 2 Reduced ferredoxin <=> 1-Hydroxy-2-methyl-2-butenyl 4-diphosphate + H2O + 2 Oxidized ferredoxin (R08689, EC 1.17.7.1). Catalysed by (E)-4-hydroxy-3-methylbut-2-enyl-diphosphate synthase: GWCH70_2398. Alternatively: 1-Hydroxy-2-methyl-2-butenyl 4-diphosphate + H2O + Oxidized flavodoxin <=> 2-C-Methyl-D-erythritol 2,4-cyclodiphosphate + Reduced flavodoxin (R10859, EC 1.17.7.3). Catalysed by (E)-4-hydroxy-3-methylbut-2-enyl-diphosphate synthase: GWCH70_2398.
Step 7: 1-Hydroxy-2-methyl-2-butenyl 4-diphosphate <=> Isopentenyl diphosphate. 1-Hydroxy-2-methyl-2-butenyl 4-diphosphate + 2 Reduced ferredoxin + 2 H+ <=> Isopentenyl diphosphate + 2 Oxidized ferredoxin + H2O (R05884, EC 1.17.7.4). Catalysed by 4-hydroxy-3-methylbut-2-en-1-yl diphosphate reductase: GWCH70_2409.
Step 8: Isopentenyl diphosphate <=> Dimethylallyl diphosphate (R01123, EC 5.3.3.2). Catalysed by isopentenyl-diphosphate Delta-isomerase: GWCH70_2168.

Heme biosynthesis, bacteria, glutamyl-tRNA => coproporphyrin III => heme (module M00926, complete in this genome):
Step 1: L-Glutamyl-tRNA(Glu) <=> (S)-4-Amino-5-oxopentanoate. L-Glutamyl-tRNA(Glu) + NADPH + H+ <=> (S)-4-Amino-5-oxopentanoate + tRNA(Glu) + NADP+ (R04109, EC 1.2.1.70). Catalysed by glutamyl-tRNA reductase: GWCH70_2582.
Step 2: (S)-4-Amino-5-oxopentanoate <=> 5-Aminolevulinate. 5-Aminolevulinate <=> (S)-4-Amino-5-oxopentanoate (R02272, EC 5.4.3.8). Catalysed by glutamate-1-semialdehyde 2,1-aminomutase: GWCH70_0291, GWCH70_0485, GWCH70_2577.
Step 3: 5-Aminolevulinate <=> Porphobilinogen. 2 5-Aminolevulinate <=> Porphobilinogen + 2 H2O (R00036, EC 4.2.1.24). Catalysed by porphobilinogen synthase: GWCH70_2578.
Step 4: Porphobilinogen <=> Hydroxymethylbilane. 4 Porphobilinogen + H2O <=> Hydroxymethylbilane + 4 Ammonia (R00084, EC 2.5.1.61). Catalysed by hydroxymethylbilane synthase: GWCH70_2580.
Step 5: Hydroxymethylbilane <=> Uroporphyrinogen III. Hydroxymethylbilane <=> Uroporphyrinogen III + H2O (R03165, EC 4.2.1.75). Catalysed by uroporphyrinogen-III synthase: GWCH70_1526, GWCH70_2579.
Step 6: Uroporphyrinogen III <=> Coproporphyrinogen III. Uroporphyrinogen III <=> Coproporphyrinogen III + 4 CO2 (R03197, EC 4.1.1.37). Catalysed by uroporphyrinogen decarboxylase: GWCH70_0649.
Step 7: Coproporphyrinogen III <=> Coproporphyrin III. Coproporphyrinogen III + 3 Oxygen <=> Coproporphyrin III + 3 Hydrogen peroxide (R04178, EC 1.3.3.15). Catalysed by protoporphyrinogen/coproporphyrinogen III oxidase: GWCH70_0651.
Step 8: Coproporphyrin III <=> Fe-coproporphyrin III. Fe-coproporphyrin III + 2 H+ <=> Coproporphyrin III + Fe2+ (R11329, EC 4.99.1.9). Catalysed by protoporphyrin/coproporphyrin ferrochelatase: GWCH70_0650.
Step 9: Fe-coproporphyrin III <=> Heme. Fe-coproporphyrin III + 2 Hydrogen peroxide <=> Heme + 2 CO2 + 4 H2O (R11522, EC 1.3.98.5). Catalysed by hydrogen peroxide-dependent heme synthase: GWCH70_3365.

Deoxyribonucleotide biosynthesis, ADP/GDP/CDP/UDP => dATP/dGTP/dCTP/dUTP (module M00053, complete in this genome):
Step 1: ADP <=> dADP. dADP + Thioredoxin disulfide + H2O <=> Thioredoxin + ADP (R02017, EC 1.17.4.1). Catalysed by ribonucleoside-diphosphate reductase alpha chain: GWCH70_0597; ribonucleoside-diphosphate reductase beta chain: GWCH70_0596.
Step 2: dADP <=> dATP. ATP + dADP <=> ADP + dATP (R01137, EC 2.7.4.6). Catalysed by nucleoside-diphosphate kinase: GWCH70_2148.
Step 3: New starting compound: GDP <=> dGDP. dGDP + Thioredoxin disulfide + H2O <=> GDP + Thioredoxin (R02019, EC 1.17.4.1). Catalysed by ribonucleoside-diphosphate reductase alpha chain: GWCH70_0597; ribonucleoside-diphosphate reductase beta chain: GWCH70_0596.
Step 4: dGDP <=> dGTP. ATP + dGDP <=> ADP + dGTP (R01857, EC 2.7.4.6). Catalysed by nucleoside-diphosphate kinase: GWCH70_2148.
Step 5: New starting compound: CDP <=> dCDP. dCDP + Thioredoxin disulfide + H2O <=> Thioredoxin + CDP (R02024, EC 1.17.4.1). Catalysed by ribonucleoside-diphosphate reductase alpha chain: GWCH70_0597; ribonucleoside-diphosphate reductase beta chain: GWCH70_0596.
Step 6: dCDP <=> dCTP. ATP + dCDP <=> ADP + dCTP (R02326, EC 2.7.4.6). Catalysed by nucleoside-diphosphate kinase: GWCH70_2148.
Step 7: New starting compound: UDP <=> dUDP. dUDP + Thioredoxin disulfide + H2O <=> Thioredoxin + UDP (R02018, EC 1.17.4.1). Catalysed by ribonucleoside-diphosphate reductase alpha chain: GWCH70_0597; ribonucleoside-diphosphate reductase beta chain: GWCH70_0596.
Step 8: dUDP <=> dUTP. ATP + dUDP <=> ADP + dUTP (R02331, EC 2.7.4.6). Catalysed by nucleoside-diphosphate kinase: GWCH70_2148.

Siroheme biosynthesis, glutamyl-tRNA => siroheme (module M00846, complete in this genome):
Step 1: L-Glutamyl-tRNA(Glu) <=> (S)-4-Amino-5-oxopentanoate. Reaction R04109 (GWCH70_2582), as in step 1 of module M00926.
Step 2: (S)-4-Amino-5-oxopentanoate <=> 5-Aminolevulinate. Reaction R02272 (GWCH70_0291, GWCH70_0485, GWCH70_2577), as in step 2 of module M00926.
Step 3: 5-Aminolevulinate <=> Porphobilinogen. Reaction R00036 (GWCH70_2578), as in step 3 of module M00926.
Step 4: Porphobilinogen <=> Hydroxymethylbilane. Reaction R00084 (GWCH70_2580), as in step 4 of module M00926.
Step 5: Hydroxymethylbilane <=> Uroporphyrinogen III. Reaction R03165 (GWCH70_1526, GWCH70_2579), as in step 5 of module M00926.
Step 6: Uroporphyrinogen III <=> Precorrin 2. 2 S-Adenosyl-L-methionine + Uroporphyrinogen III <=> 2 S-Adenosyl-L-homocysteine + Precorrin 2 (R03194, EC 2.1.1.107). Catalysed by uroporphyrin-III C-methyltransferase: GWCH70_0407, GWCH70_1562.
Step 7: Precorrin 2 <=> Sirohydrochlorin. Precorrin 2 + NAD+ <=> Sirohydrochlorin + NADH + H+ (R03947, EC 1.3.1.76). Catalysed by precorrin-2 dehydrogenase: GWCH70_0400.
Step 8: Sirohydrochlorin <=> Siroheme. Siroheme + 2 H+ <=> Fe2+ + Sirohydrochlorin (R02864, EC 4.99.1.4). Catalysed by sirohydrochlorin ferrochelatase: GWCH70_0406.

Shikimate pathway, phosphoenolpyruvate + erythrose-4P => chorismate (module M00022, complete in this genome):
Step 1: Phosphoenolpyruvate + D-Erythrose 4-phosphate <=> 2-Dehydro-3-deoxy-D-arabino-heptonate 7-phosphate. Phosphoenolpyruvate + D-Erythrose 4-phosphate + H2O <=> 2-Dehydro-3-deoxy-D-arabino-heptonate 7-phosphate + Orthophosphate (R01826, EC 2.5.1.54). Catalysed by 3-deoxy-7-phosphoheptulonate synthase / chorismate mutase: GWCH70_2734.
Step 2: 2-Dehydro-3-deoxy-D-arabino-heptonate 7-phosphate <=> 3-Dehydroquinate. 2-Dehydro-3-deoxy-D-arabino-heptonate 7-phosphate <=> 3-Dehydroquinate + Orthophosphate (R03083, EC 4.2.3.4). Catalysed by 3-dehydroquinate synthase: GWCH70_2145.
Step 3: 3-Dehydroquinate <=> 3-Dehydroshikimate. 3-Dehydroquinate <=> 3-Dehydroshikimate + H2O (R03084, EC 4.2.1.10). Catalysed by 3-dehydroquinate dehydratase I: GWCH70_2023.
Step 4: 3-Dehydroshikimate <=> Shikimate. Shikimate + NADP+ <=> 3-Dehydroshikimate + NADPH + H+ (R02413, EC 1.1.1.25). Catalysed by shikimate dehydrogenase: GWCH70_2458.
Step 5: Shikimate <=> Shikimate 3-phosphate. ATP + Shikimate <=> ADP + Shikimate 3-phosphate (R02412, EC 2.7.1.71). Catalysed by shikimate kinase: GWCH70_2022.
Step 6: Shikimate 3-phosphate <=> 5-O-(1-Carboxyvinyl)-3-phosphoshikimate. Phosphoenolpyruvate + Shikimate 3-phosphate <=> Orthophosphate + 5-O-(1-Carboxyvinyl)-3-phosphoshikimate (R03460, EC 2.5.1.19). Catalysed by 3-phosphoshikimate 1-carboxyvinyltransferase: GWCH70_2135.
Step 7: 5-O-(1-Carboxyvinyl)-3-phosphoshikimate <=> Chorismate. 5-O-(1-Carboxyvinyl)-3-phosphoshikimate <=> Chorismate + Orthophosphate (R01714, EC 4.2.3.5). Catalysed by chorismate synthase: GWCH70_2146.

UDP-MurNAc biosynthesis, Fru-6P => UDP-MurNAc (module M00995, complete in this genome):
Step 1: D-Fructose 6-phosphate <=> D-Glucosamine 6-phosphate. L-Glutamine + D-Fructose 6-phosphate <=> L-Glutamate + D-Glucosamine 6-phosphate (R00768, EC 2.6.1.16). Catalysed by glutamine---fructose-6-phosphate transaminase (isomerizing): GWCH70_0159.
Step 2: D-Glucosamine 6-phosphate <=> alpha-D-Glucosamine 1-phosphate. alpha-D-Glucosamine 1-phosphate <=> D-Glucosamine 6-phosphate (R02060, EC 5.4.2.10). Catalysed by phosphoglucosamine mutase: GWCH70_0158.
